MEint10152_SEED_model (celawson87/reverseEcology): Propanoate metabolism
Organism: an organism or community that the file does not name
5 reactions and 4 genes.
The model file names no subsystems; reactions are grouped by the subsystem or pathway that their identifiers have in BiGG, VMH, KEGG or MetaCyc, so a group may be only a fragment of its pathway.

1. (2S,3R)-3-Hydroxybutane-1,2,3-tricarboxylate hydro-lyase, EC 4.2.1.99
   Methylisocitrate <-> cis-2-Methylaconitate + H2O  (cytosol_0)
   Genes: MEint10152_CDS_834

2. Propinol adenylate:CoA ligase (AMP-forming), EC 6.2.1.17
   CoA + Propionyladenylate -> Propionyl-CoA + AMP  (cytosol_0)
   Genes: MEint10152_CDS_1266 or MEint10152_CDS_92

3. Propanoate:CoA ligase (ADP-forming), EC 6.2.1.13
   ATP + Propionate + CoA <-> Propionyl-CoA + Phosphate + ADP  (cytosol_0)
   Genes: unknown gene and (MEint10152_CDS_1266 or MEint10152_CDS_92)

4. Propanoate:CoA ligase (AMP-forming), EC 6.2.1.17
   PPi + Propionyladenylate -> H+ + ATP + Propionate  (cytosol_0)
   Genes: MEint10152_CDS_1266 or MEint10152_CDS_92

5. ATP:acetate phosphotransferase, EC 2.7.2.1
   H+ + ATP + Propionate <-> Propionyl phosphate + ADP  (cytosol_0)
   Genes: MEint10152_CDS_1144